L_lactis_NZ9000 (DriesClose/Validation-PaRMMoSaHN): menaquinol-10 biosynthesis
Organism: an organism or community that the file does not name
3 reactions and 1 gene.

reaction | equation | compartment | EC | gene rule | PMID
rxn04674 | S-Adenosyl-L-methionine + Demethylphylloquinone => H+ + S-Adenosyl-homocysteine + Vitamin K1 | cytosol | 2.1.1.163 | KDHFCO_03975 | -
S-adenosylmethione:2-demthylmenaquinole methyltransferase (menaquinone 8) | S-Adenosyl-L-methionine + 2-Demethylmenaquinol 8 => H+ + S-Adenosyl-homocysteine + Menaquinol 8 | cytosol | 2.1.1.163 | KDHFCO_03975 | -
RXN-9220 | S-Adenosyl-L-methionine + 2-[(2E,6E,10E,14E,18E)-3,7,11,15,19,23-hexamethyltetracosa-2,6,10,14,18,22-hexaen-1-yl]naphthalene-1,4-diol => H+ + S-Adenosyl-homocysteine + Menaquinol6 | cytosol | 2.1.1.163 | KDHFCO_03975 | -